KBase model GCF_001025175.1: Cofactor and Prosthetic Group Biosynthesis
Organism: Bifidobacterium breve DSM 20213 = JCM 1192
4 reactions and 5 genes.
The model file names no subsystems; reactions are grouped by the subsystem or pathway that their identifiers have in BiGG, VMH, KEGG or MetaCyc, so a group may be only a fragment of its pathway.

1. 2C-methyl-D-erythritol 2,4 cyclodiphosphate dehydratase
   NADH + H+ + 2-C-methyl-D-erythritol2-4-cyclodiphosphate -> H2O + NAD + 1-Hydroxy-2-methyl-2-butenyl 4-diphosphate  (cytosol)
   Genes: ispG [BBBR_RS03045]

2. thiazole phosphate synthesis
   ATP + L-Tyrosine + L-Cysteine + 1-deoxy-D-xylulose5-phosphate -> H2O + CO2 + PPi + AMP + L-Alanine + 2 H+ + 4-Methyl-5--2-phosphoethyl-thiazole + 4-Hydroxy-benzylalcohol  (cytosol)
   Genes: BBBR_RS03230 and thiF [BBBR_RS03235] and BBBR_RS06180 and thiS [BBBR_RS03225]

3. S-adenosylmethione:2-demethylmenaquinone methyltransferase
   S-Adenosyl-L-methionine + 2-Demethylmenaquinone 8 -> S-Adenosyl-homocysteine + H+ + Menaquinone 8  (cytosol)

4. 4-amino-2-methyl-5-phosphomethylpyrimidine synthetase
   H2O + NAD + AIR -> NADH + 2 Formate + 4 H+ + 4-Amino-5-phosphomethyl-2-methylpyrimidine  (cytosol)

Genes: ispG, BBBR_RS03230, thiF, BBBR_RS06180, thiS